AGORA2 Escherichia coli 8 2524: Phenylpropanoid biosynthesis
Organism: Escherichia coli 8 2524
4 reactions and 2 genes.

- Coniferaldehyde + Water + Nicotinamide adenine dinucleotide phosphate <=> Ferulate + 2 proton + Nicotinamide adenine dinucleotide phosphate - reduced in the cytosol. Coniferyl aldehyde:NADP oxidoreductase, encoded by WP_001299679.1 or BC58_RS17910.
- Coniferaldehyde + Water + Nicotinamide adenine dinucleotide <=> Ferulate + 2 proton + Nicotinamide adenine dinucleotide - reduced in the cytosol. Coniferyl aldehyde:NAD oxidoreductase, encoded by BC58_RS17910 or WP_001299679.1.
- Water + Nicotinamide adenine dinucleotide phosphate + Sinapaldehyde <=> 2 proton + Nicotinamide adenine dinucleotide phosphate - reduced + Sinapate in the cytosol. sinapoyl aldehyde:NADP oxidoreductase, encoded by BC58_RS17910 or WP_001299679.1.
- Water + Nicotinamide adenine dinucleotide + Sinapaldehyde <=> 2 proton + Nicotinamide adenine dinucleotide - reduced + Sinapate in the cytosol. sinapoyl aldehyde:NAD oxidoreductase, encoded by BC58_RS17910 or WP_001299679.1.